lactate fermentation to acetate, CO2 and hydrogen (Desulfovibrionales) in an organism or community that the file does not name
Subsystem of MAG4 (Sahak212/metabolic_models), a genome-scale metabolic model of an organism or community that the file does not name. It holds 3 reactions and 6 genes.

- 2 Cytochrome c3+ + L-Lactate -> 2 H+ + Pyruvate + 2 Cytochrome c2+ in the cytosol. (S)-Lactate:ferricytochrome-c 2-oxidoreductase (EC 1.1.2.3), encoded by contig_3_200069_198795.
- Pyruvate + CoA + 2 Oxidizedferredoxin -> H+ + CO2 + Acetyl-CoA + 2 Reducedferredoxin in the cytosol. pyruvate ferredoxin oxidoreductase (EC 1.2.7.1), encoded by contig_2_689810_693310.
- D-Lactate + 2 Ferricytochrome c-553 <-> Pyruvate + 2 Ferrocytochrome c-553 in the cytosol. (R)-Lactate:ferricytochrome-c-553 2-oxidoreductase (EC 1.1.2.5), encoded by (contig_3_184408_185781 or contig_3_137478_138881) and (contig_3_185853_187091 or contig_3_138910_140103).

Genes: contig_3_200069_198795, contig_2_689810_693310, contig_3_184408_185781, contig_3_137478_138881, contig_3_185853_187091, contig_3_138910_140103